One subsystem of Generated by homology with MetaCyc database (JunGeng/Microbiota-D3), a genome-scale metabolic model of Clostridium sp. HGF2: 3 reactions and 3 genes.

- di-trans,octa-cis-undecaprenyl phosphate + UDP-N-acetyl-alpha-D-glucosamine → N-acetyl-alpha-D-glucosaminyldiphospho-ditrans,octacis-undecaprenol + UMP in the system. undecaprenyl-phosphate N-acetylglucosaminyl 1-phosphate transferase;UDP-N-acetylglucosaminemdashundecaprenyl-phosphate N-acetylglucosaminephosphotransferase (EC 2.7.8.33), encoded by WP_008816354.1.
- CTP + sn-glycerol 3-phosphate + H+ → CDP-glycerol + diphosphate in the system. glycerol-3-phosphate cytidylyltransferase (EC 2.7.7.39), encoded by WP_008816554.1.
- ATP + H2O → ADP + H+ + phosphate in the system. teichoic acid transporter, encoded by WP_002606036.1.

Genes: WP_008816354.1, WP_008816554.1, WP_002606036.1

Subsystem: poly(ribitol phosphate) wall teichoic acid biosynthesis II (S. aureus)